One subsystem of Path2Models BMID000000142675, a genome-scale metabolic model of Propionibacterium propionicum (strain F0230a): 7 reactions and 4 genes.
The model assigns no subsystems; reactions are grouped by the KEGG pathway of their KEGG reaction, so a group may be only a fragment of its pathway. Arrows are two-way because the pipeline did not curate directions.

- H2O + crotonoyl-CoA(4-) <-> (S)-3-hydroxybutanoyl-CoA(4-) in the intracellular. (S)-3-Hydroxybutanoyl-CoA hydro-lyase (EC 4.2.1.-, 4.2.1.116, 4.2.1.17, 4.2.1.55), encoded by HMPREF9154_3171. KEGG R03026.
- H2O + 5-hydroxykynurenamine + dioxygen <-> NH4(+) + H2O + hydrogen peroxide + quinoline-4,6-diol in the intracellular. 5-Hydroxykynurenamine:oxygen oxidoreductase(deaminating)(flavin-containing) (EC 1.4.3.4), encoded by HMPREF9154_2801. KEGG R04908.
- dioxygen + 3-Hydroxykynurenamine <-> NH4(+) + hydrogen peroxide + quinoline-4,8-diol in the intracellular. 3-Hydroxykynurenamine:oxygen oxidoreductase(deaminating)(flavin-containing) (EC 1.4.3.4), encoded by HMPREF9154_2801. KEGG R04907.
- H(+) + H2O + serotonin + dioxygen <-> H(+) + (5-hydroxyindol-3-yl)acetaldehyde + NH4(+) + hydrogen peroxide in the intracellular. 5-Hydroxytryptamine:oxygen oxidoreductase(deaminating)(flavin-containing) (EC 1.4.3.21, 1.4.3.22, 1.4.3.4), encoded by HMPREF9154_2801. KEGG R02908.
- H(+) + H2O + dioxygen + tryptaminium <-> H(+) + NH4(+) + hydrogen peroxide + indole-3-acetaldehyde in the intracellular. Tryptamine:oxygen oxidoreductase(deaminating) (EC 1.4.3.21, 1.4.3.22, 1.4.3.4), encoded by HMPREF9154_2801. KEGG R02173.
- H2O + indole-3-acetamide <-> NH4(+) + indole-3-acetate in the intracellular. Indole-3-acetamide amidohydrolase (EC 3.5.1.4), encoded by HMPREF9154_1050. KEGG R03096.
- CoA + 2-oxoadipate(2-) + NAD(+) <-> NADH(2-) + CO(2) + glutaryl-CoA(5-) in the intracellular. 2-oxoadipate dehydrogenase complex (EC 1.2.1.52, 1.2.4.2, 1.8.1.4, 2.3.1.61), encoded by HMPREF9154_1400. KEGG R01933.

Subsystem: Tryptophan metabolism